molybdenum cofactor biosynthesis in an organism or community that the file does not name
Subsystem of bin5.mdl (vicru93/Community-scale-metabolic-modelling-in-AD), a genome-scale metabolic model of an organism or community that the file does not name. It holds 4 reactions and 8 genes.
The model file names no subsystems; reactions are grouped by the subsystem or pathway that their identifiers have in BiGG, VMH, KEGG or MetaCyc, so a group may be only a fragment of its pathway.

1. ATP phosphohydrolase (molybdate-importing), EC 3.6.3.29
   H2O [cytosol] + ATP [cytosol] + Molybdate [extracellular space] → ADP [cytosol] + Phosphate [cytosol] + H+ [cytosol] + Molybdate [cytosol]
   Genes: f_Oscillospiraceae_g_s_.CDS.1050_mRNA and f_Oscillospiraceae_g_s_.CDS.1050

2. adenylyl-molybdopterin:molybdate molybdate transferase (AMP-forming), EC 2.10.1.1
   H+ + Molybdate + 5'-O-{[({[(5aR,8R,9aR)-2-amino-4-oxo-6-sulfanyl-7-sulfido-3,5,5a,8,9a,10-hexahydro-4H-pyrano[3,2-g]pteridin-8-yl]methoxy}phosphinato)oxy]phosphinato}adenosine → H2O + AMP + Mo-molybdopterin  (cytosol)
   Genes: f_Oscillospiraceae_g_s_.CDS.1048_mRNA and f_Oscillospiraceae_g_s_.CDS.1048

3. [c0], EC 4.6.1.17
   H2O + (8S)-3',8-cyclo-7,8-dihydroguanosine 5'-triphosphate ⇌ PPi + 8-amino-2,12,12-trihydroxy-4,4a,5a,6,9,10,11,11a,12,12a-decahydro-[1,3,2]dioxaphosphinino[4',5':5,6]pyrano[3,2-g]pteridine 2-oxide  (cytosol)
   Genes: f_Oscillospiraceae_g_s_.CDS.79_mRNA and f_Oscillospiraceae_g_s_.CDS.79

4. ATP:molybdopterin adenylyltransferase, EC 2.7.7.75
   ATP + Molybdopterin ⇌ PPi + 5'-O-{[({[(5aR,8R,9aR)-2-amino-4-oxo-6-sulfanyl-7-sulfido-3,5,5a,8,9a,10-hexahydro-4H-pyrano[3,2-g]pteridin-8-yl]methoxy}phosphinato)oxy]phosphinato}adenosine  (cytosol)
   Genes: f_Oscillospiraceae_g_s_.CDS.1046 and f_Oscillospiraceae_g_s_.CDS.1046_mRNA